ModelinRefCondition_fmettrna (SystemsBioinformatics/cbmpy): Porphyrin and chlorophyll metabolism
Organism: an organism or community that the file does not name
19 reactions.
The model file names no subsystems; reactions are grouped by the subsystem or pathway that their identifiers have in BiGG, VMH, KEGG or MetaCyc, so a group may be only a fragment of its pathway.

1. precorrin-6A reductase (PC6AR), EC 1.3.1.54
   H+ + NADPH + Precorrin 6A => NADP+ + Precorrin 6B  (cytosol)

2. precorrin-6Y C5,15-methyltransferase (decarboxylating) (PC6YM), EC 2.1.1.132
   2 S-Adenosyl-L-methionine + Precorrin 6B => 2 H+ + CO2 + 2 S-Adenosyl-L-homocysteine + Precorrin 8  (cytosol)

3. Hydrogenobyrinate  <=> Hydrogenobyrinate a,c diamide (R05224)
   2 ATP + H2O + 2 L-Glutamine + Reduced ferredoxin + Hydrogenobyrinate => 2 ADP + H+ + Diphosphate + 2 L-Glutamate + Oxidized ferredoxin + Hydrogenobyrinate a,c diamide  (cytosol)

4. chlorophyll a synthase (CHPHYS), EC 2.5.1.62
   H+ + Chlorophyllide a + Phytyl diphosphate => Diphosphate + Chlorophyll a  (cytosol)

5. precorrin-2 C20-methyltransferase (PC20M), EC 2.1.1.130
   S-Adenosyl-L-methionine + dihydrosirohydrochlorin => H+ + S-Adenosyl-L-homocysteine + Precorrin 3 A  (cytosol)

6. Precorrin 3A + Oxygen <=> Precorrin 3B (R05217)
   H+ + 0.5 O2 + Precorrin 3 A => Precorrin 3B  (cytosol)

7. precorrin-3B C17-methyltransferase (PC17M), EC 2.1.1.131
   S-Adenosyl-L-methionine + Precorrin 3B => 3 H+ + S-Adenosyl-L-homocysteine + Precorrin 4  (cytosol)

8. precorrin-4 C11-methyltransferase (PC11M), EC 2.1.1.133
   S-Adenosyl-L-methionine + Precorrin 4 => H+ + S-Adenosyl-L-homocysteine + Precorrin 5  (cytosol)

9. cob(I)yrinic acid a,c-diamide adenosyltransferase (CYRDAAT), EC 2.5.1.17
   ATP + H+ + Cob(I)yrinate a,c diamide => Adenosyl cobyrinate diamide + Inorganic triphosphate  (cytosol)

10. uroporphyrinogen decarboxylase (uroporphyrinogen I) (UPPDC2), EC 4.1.1.37
   4 H+ + Uroporphyrinogen I => 4 CO2 + Coproporphyrinogen I  (cytosol)

11. Mg-protoporphyrin IX magnesium-lyase (MPML), EC 6.6.1.1
   ATP + H2O + Protoporphyrin + magnesium <=> ADP + 3 H+ + Phosphate + Magnesium protoporphyrin  (cytosol)

12. S-adenosyl-L-methionine_magnesium-protoporphyrin-IX O-methyltransferase (MPOMT), EC 2.1.1.11
   S-Adenosyl-L-methionine + Magnesium protoporphyrin => S-Adenosyl-L-homocysteine + Magnesium protoporphyrin monomethyl ester  (cytosol)

13. magnesium-protoporphyrin-IX 13-monomethyl ester,NADPH_h2o oxidoreductase (hydroxylating) (MPOMC2)
   H2O + NADP+ + Magnesium protoporphyrin monomethyl ester => H+ + NADPH + 13(1)-Hydroxy-magnesium-protoporphyrin IX 13-monomethyl ester  (cytosol)

14. magnesium-protoporphyrin-IX 13-monomethyl ester,NADPH_oxygen oxidoreductase (hydroxylating) (MPOMMM), EC 1.14.13.81
   H+ + O2 + NADPH + 13(1)-Hydroxy-magnesium-protoporphyrin IX 13-monomethyl ester => 2 H2O + NADP+ + 13(1)-Oxo-magnesium-protoporphyrin IX 13-monomethyl ester  (cytosol)

15. magnesium-protoporphyrin-IX 13-monomethyl ester NADPH_oxygen oxidoreductase (hydroxylating) (MPOMOR), EC 1.14.13.81
   H+ + O2 + NADPH + 13(1)-Oxo-magnesium-protoporphyrin IX 13-monomethyl ester => 2 H2O + NADP+ + Divinylprotochlorophyllide  (cytosol)

16. divinyl protochlorophyllide a 8-vinyl-reductase (DVOCHR), EC 1.3.1.75
   H+ + NADPH + Divinylprotochlorophyllide => NADP+ + Protochlorophyllide  (cytosol)

17. magnesium-protoporphyrin-IX 13-monomethyl ester,NADPH (MPOMOR2)
   NADP+ + 13(1)-Oxo-magnesium-protoporphyrin IX 13-monomethyl ester => H+ + NADPH + Divinylprotochlorophyllide  (cytosol)

18. magnesium-protoporphyrin-IX 13-monomethyl ester,NADPH (MPOMMM2)
   NADP+ + 13(1)-Hydroxy-magnesium-protoporphyrin IX 13-monomethyl ester => H+ + NADPH + 13(1)-Oxo-magnesium-protoporphyrin IX 13-monomethyl ester  (cytosol)

19. magnesium-protoporphyrin-IX 13-monomethyl ester,NADPH_oxygen oxidoreductase (hydroxylating) (MPOMC1), EC 1.14.13.81
   H+ + O2 + NADPH + Magnesium protoporphyrin monomethyl ester => H2O + NADP+ + 13(1)-Hydroxy-magnesium-protoporphyrin IX 13-monomethyl ester  (cytosol)